Glycine, serine and threonine metabolism in Bosea thiooxidans DSM 9653
Subsystem of EMBL GEMs Bosea thiooxidans DSM 9653, a genome-scale metabolic model of Bosea thiooxidans DSM 9653. It holds 3 reactions and 4 genes.
The model file names no subsystems; reactions are grouped by the subsystem or pathway that their identifiers have in BiGG, VMH, KEGG or MetaCyc, so a group may be only a fragment of its pathway.

1. Betaine-aldehyde dehydrogenase, EC 1.2.1.8
   Betaine aldehyde + H2O + NAD+ => Glycine betaine + 2 H+ + NADH  (cytosol)
   Genes: WP_055727672.1 or WP_079591060.1 or WP_079592080.1

2. Glycine-cleavage complex, EC 1.4.4.2
   Glycine + H+ + Lipoylprotein => CO2 + S Aminomethyldihydrolipoylprotein  (cytosol)

3. SER AL, EC 4.3.1.19
   L-Serine => H+ + Pyruvate + Ammonia  (cytosol)
   Genes: WP_079592135.1

Genes: WP_055727672.1, WP_079591060.1, WP_079592080.1, WP_079592135.1